Amino sugar and nucleotide sugar metabolism in an organism or community that the file does not name
Subsystem of Prevotella_28 (cgj-tang/MAMBO_MCMC_run), a genome-scale metabolic model of an organism or community that the file does not name. It holds 10 reactions and 14 genes.
The model file names no subsystems; reactions are grouped by the subsystem or pathway that their identifiers have in BiGG, VMH, KEGG or MetaCyc, so a group may be only a fragment of its pathway.

1. Phosphoenolpyruvate:UDP-N-acetyl-D-glucosamine, EC 2.5.1.7
   UDP-N-acetylglucosamine + Phosphoenolpyruvate <-> Phosphate + H+ + UDP-N-acetylglucosamine enolpyruvate  (cytosol_0)
   Genes: kb|g.2777.peg.2111

2. UDP-N-acetylmuramate:NADP+ oxidoreductase, EC 1.1.1.158, 1.3.1.98
   NADP + UDP-MurNAc <-> NADPH + H+ + UDP-N-acetylglucosamine enolpyruvate  (cytosol_0)
   Genes: kb|g.2777.peg.2011

3. UDP-N-acetyl-D-glucosamine 4-epimerase, EC 5.1.3.2, 5.1.3.7
   UDP-N-acetylglucosamine <-> UDP-N-acetyl-D-galactosamine  (cytosol_0)
   Genes: kb|g.2777.peg.88

4. N-Acetylneuraminate pyruvate-lyase, EC 2.7.1.59, 4.1.3.3, 4.2.1.66
   Neu5Ac <-> Pyruvate + N-Acetyl-D-mannosamine  (cytosol_0)
   Genes: kb|g.2777.peg.1893

5. UDP-N-acetyl-D-glucosamine 2-epimerase, EC 3.2.1.183, 5.1.3.14
   H2O + UDP-N-acetylglucosamine <-> UDP + N-Acetyl-D-mannosamine  (cytosol_0)
   Genes: kb|g.2777.peg.2498

6. N-Acyl-D-glucosamine 2-epimerase, EC 2.7.1.59, 5.1.3.8
   N-Acetyl-D-glucosamine <-> N-Acetyl-D-mannosamine  (cytosol_0)
   Genes: (kb|g.2777.peg.2489) or (kb|g.2777.peg.1570)

7. D-Glucosamine 1-phosphate 1,6-phosphomutase, EC 5.4.2.10
   D-Glucosamine1-phosphate <-> D-Glucosamine phosphate  (cytosol_0)
   Genes: kb|g.2777.peg.1941

8. D-Glucosamine-6-phosphate ketol-isomerase(deaminating), EC 3.5.99.6
   H2O + D-Glucosamine phosphate -> NH3 + D-fructose-6-phosphate  (cytosol_0)
   Genes: (kb|g.2777.peg.1097) or (kb|g.2777.peg.1205)

9. Hexosaminidase, EC 3.2.1.52
   H2O + Chitobiose -> 2 N-Acetyl-D-glucosamine  (cytosol_0)
   Genes: (kb|g.2777.peg.1727) or (kb|g.2777.peg.55) or (kb|g.2777.peg.900) or (kb|g.2777.peg.27)

10. UDP-N-acetyl-D-glucosamine 2-epimerase, EC 5.1.3.14
   UDP-N-acetylglucosamine <-> UDP-N-acetyl-D-mannosamine  (cytosol_0)
   Genes: kb|g.2777.peg.2498